One subsystem of filtered-Reactions.tbl (DriesClose/Validation-PaRMMoSaHN), a genome-scale metabolic model of an organism or community that the file does not name: 4 reactions and 1 gene.

reaction | equation | compartment | EC | gene rule | PMID
CDP-choline:1,2-diacyl-sn-glycerol cholinephosphotransferase | CDPcholine + 1,2-Diacyl-sn-glycerol → H+ + CMP + Lecithin | cytosol | 2.7.8.2, 2.7.8.16 | BCPNCO_14715 | -
CDP-choline:1-alkyl-2-acetylglycerol cholinephosphotransferase | CDPcholine + 1-Alkyl-2-acetyl-sn-glycerol ⇌ H+ + CMP + 2-Acetyl-1-alkyl-sn-glycero-3-phosphocholine | cytosol | 2.7.8.2, 2.7.8.16 | BCPNCO_14715 | -
CMP-N-trimethyl-2-aminoethylphosphonate:1,2-diacylglycerol cholinephosphotransferase | 1,2-Diacyl-sn-glycerol + CMP-2-trimethylaminoethylphosphonate ⇌ H+ + CMP + Diacylglyceryl-2-trimethylaminoethylphosphonate | cytosol | 2.7.8.2, 2.7.8.16 | BCPNCO_14715 | -
rxn07266 | CDPcholine + 1-Alkyl-2-acylglycerol ⇌ H+ + CMP + 1-Radyl-2-acyl-sn-glycero-3-phosphocholine | cytosol | 2.7.8.2, 2.7.8.16 | BCPNCO_14715 | -

Subsystem: anandamide biosynthesis I